Alternate Carbon, Ascorbate and Aldarate Metabolism in an organism or community that the file does not name
Subsystem of Mergem of iABA974 (mergem v1.1.0) (AzizBenA/iABA974_SoF1_GEM), a genome-scale metabolic model of an organism or community that the file does not name. It holds 4 reactions.
The model file names no subsystems; reactions are grouped by the subsystem or pathway that their identifiers have in BiGG, VMH, KEGG or MetaCyc, so a group may be only a fragment of its pathway.

reaction | equation | compartment | EC | gene rule | PMID
Galacturonate dehydrogenase | D-Galacturonate + H2O + Nicotinamide adenine dinucleotide <-> D-Galactarate + 2 H+ + Nicotinamide adenine dinucleotide - reduced | cytosol | - | - | -
Glucoronate dehydrogenase | D-Glucuronate + H2O + Nicotinamide adenine dinucleotide <-> D-Glucarate + 2 H+ + Nicotinamide adenine dinucleotide - reduced | cytosol | 1.1.1.203 | - | -
5 dehydro 4 deoxyglucarate dehydratase   decarboxylating | 5-Dehydro-4-deoxy-D-glucarate + H+ -> 2 5 Dioxopentanoate + CO2 + H2O | cytosol | 4.2.1.41 | - | -
Ketoglutarate semialdehyde dehydrogenase | 2 5 Dioxopentanoate + H2O + Nicotinamide adenine dinucleotide phosphate <-> 2-Oxoglutarate + 2 H+ + Nicotinamide adenine dinucleotide phosphate - reduced | cytosol | 1.2.1.26, 1.2.1.3 | - | -